GCF_964242455.1 (pascalaldo/bigg_models_data): Transport, Inner Membrane
Organism: an organism or community that the file does not name
55 reactions and 59 genes.
The model file names no subsystems; reactions are grouped by the subsystem or pathway that their identifiers have in BiGG, VMH, KEGG or MetaCyc, so a group may be only a fragment of its pathway.

1. 1,2 diacylglycerol transport via flipping (periplasm to cytoplasm, n-C16:0)
   1,2-Diacyl-sn-glycerol (dihexadecanoyl, n-C16:0) [periplasm] => 1,2-Diacyl-sn-glycerol (dihexadecanoyl, n-C16:0) [cytosol]

2. Acetaldehyde reversible transport (periplasm)
   Acetaldehyde [periplasm] <=> Acetaldehyde [cytosol]
   Genes: none (spontaneous)

3. Adenine transport via proton symport (reversible) (periplasm)
   Adenine [periplasm] + H+ [periplasm] => Adenine [cytosol] + H+ [cytosol]
   Genes: CLOINNGCF_964242455_10345

4. AEP transport via ABC system periplasm
   2-Aminoethylphosphonate [periplasm] + ATP [cytosol] + H2O [cytosol] => 2-Aminoethylphosphonate [cytosol] + ADP [cytosol] + H+ [cytosol] + Phosphate [cytosol]
   Genes: CLOINNGCF_964242455_08710 or (CLOINNGCF_964242455_09100 and CLOINNGCF_964242455_09105 and CLOINNGCF_964242455_11805)

5. D-alanyl-D-alanine (DalaDala) transport via ABC system (periplasm)
   D-Alanyl-D-alanine [periplasm] + ATP [cytosol] + H2O [cytosol] => ADP [cytosol] + D-Alanyl-D-alanine [cytosol] + H+ [cytosol] + Phosphate [cytosol]
   Genes: CLOINNGCF_964242455_15885 or CLOINNGCF_964242455_15890 or (CLOINNGCF_964242455_15885 and CLOINNGCF_964242455_15890)

6. L-aspartate transport via ABC system (periplasm), EC 3.6.3.21
   L-Aspartate [periplasm] + ATP [cytosol] + H2O [cytosol] => ADP [cytosol] + L-Aspartate [cytosol] + H+ [cytosol] + Phosphate [cytosol]
   Genes: CLOINNGCF_964242455_05205

7. Succinate:aspartate antiporter (periplasm)
   L-Aspartate [periplasm] + Succinate [cytosol] <=> L-Aspartate [cytosol] + Succinate [periplasm]
   Genes: CLOINNGCF_964242455_06070

8. Succinate:fumarate antiporter (periplasm)
   Fumarate [periplasm] + Succinate [cytosol] <=> Fumarate [cytosol] + Succinate [periplasm]
   Genes: CLOINNGCF_964242455_06070

9. Succinate:malate antiporter (periplasm)
   L-Malate [periplasm] + Succinate [cytosol] <=> L-Malate [cytosol] + Succinate [periplasm]
   Genes: CLOINNGCF_964242455_06070

10. Calcium transport via ABC system (periplasm), EC 3.6.3.8
   ATP [cytosol] + Calcium [periplasm] + H2O [cytosol] => ADP [cytosol] + Calcium [cytosol] + H+ [cytosol] + Phosphate [cytosol]
   Genes: CLOINNGCF_964242455_13795

11. Cellobiose transport via PEPPyr PTS
   Cellobiose [extracellular space] + Phosphoenolpyruvate [cytosol] => 6-Phospho-beta-D-glucosyl-(1,4)-D-glucose [cytosol] + Pyruvate [cytosol]
   Genes: CLOINNGCF_964242455_18220 or (CLOINNGCF_964242455_06235 and CLOINNGCF_964242455_15915) or (CLOINNGCF_964242455_16605 and CLOINNGCF_964242455_16615) or (CLOINNGCF_964242455_06235 and CLOINNGCF_964242455_15915 and CLOINNGCF_964242455_18270) or (CLOINNGCF_964242455_05265 and CLOINNGCF_964242455_06235 and CLOINNGCF_964242455_08730 and CLOINNGCF_964242455_15915) or (CLOINNGCF_964242455_06235 and CLOINNGCF_964242455_15915 and CLOINNGCF_964242455_16615 and CLOINNGCF_964242455_18270) or (CLOINNGCF_964242455_06235 and CLOINNGCF_964242455_15915 and CLOINNGCF_964242455_16605 and CLOINNGCF_964242455_16615 and CLOINNGCF_964242455_18270)

12. CO2 transporter via diffusion (periplasm)
   CO2 [periplasm] <=> CO2 [cytosol]
   Genes: none (spontaneous)

13. Copper transport via ABC system (periplasm), EC 3.6.3.4
   ATP [cytosol] + Copper [periplasm] + H2O [cytosol] => ADP [cytosol] + Copper [cytosol] + H+ [cytosol] + Phosphate [cytosol]
   Genes: CLOINNGCF_964242455_18355

14. D-alanine transport via ABC peptide transporter
   D-Alanine [periplasm] + ATP [cytosol] + H2O [cytosol] => ADP [cytosol] + D-Alanine [cytosol] + H+ [cytosol] + Phosphate [cytosol]
   Genes: CLOINNGCF_964242455_14505

15. Ethanol reversible transport via diffusion (periplasm)
   Ethanol [periplasm] <=> Ethanol [cytosol]
   Genes: none (spontaneous)

16. FAD transporter, periplasm
   FAD [cytosol] => FAD [periplasm]
   Genes: CLOINNGCF_964242455_10725

17. Formaldehyde transport via diffusion (periplasm)
   Formaldehyde [periplasm] <=> Formaldehyde [cytosol]
   Genes: none (spontaneous)

18. Iron (II) transport via ABC system (GTP) (periplasm)
   Fe2+ [periplasm] + GTP [cytosol] + H2O [cytosol] => Fe2+ [cytosol] + GDP [cytosol] + H+ [cytosol] + Phosphate [cytosol]
   Genes: CLOINNGCF_964242455_01660 or CLOINNGCF_964242455_03455

19. Iron (III) transport via ABC system (GTP) (periplasm)
   Iron (Fe3+) [periplasm] + GTP [cytosol] + H2O [cytosol] => Iron (Fe3+) [cytosol] + GDP [cytosol] + H+ [cytosol] + Phosphate [cytosol]
   Genes: CLOINNGCF_964242455_01660

20. FMN transporter, periplasm
   FMN C17H19N4O9P [cytosol] => FMN C17H19N4O9P [periplasm]
   Genes: CLOINNGCF_964242455_10725

21. Fructose transport via PEP:Pyr PTS (f6p generating) (periplasm)
   D-Fructose [periplasm] + Phosphoenolpyruvate [cytosol] => D-Fructose 6-phosphate [cytosol] + Pyruvate [cytosol]
   Genes: (CLOINNGCF_964242455_03845 and CLOINNGCF_964242455_06415) or (CLOINNGCF_964242455_04290 and CLOINNGCF_964242455_12065) or (CLOINNGCF_964242455_06415 and CLOINNGCF_964242455_12065)

22. D-fructose transport via PEP:Pyr PTS (periplasm)
   D-Fructose [periplasm] + Phosphoenolpyruvate [cytosol] => D-Fructose 1-phosphate [cytosol] + Pyruvate [cytosol]
   Genes: CLOINNGCF_964242455_14405

23. Fumarate transport via proton symport (3 H) (periplasm)
   Fumarate [periplasm] + 3 H+ [periplasm] => Fumarate [cytosol] + 3 H+ [cytosol]
   Genes: CLOINNGCF_964242455_06070

24. D-glucose transport via ABC system (periplasm), EC 3.6.3.17
   ATP [cytosol] + D-Glucose [periplasm] + H2O [cytosol] => ADP [cytosol] + D-Glucose [cytosol] + H+ [cytosol] + Phosphate [cytosol]
   Genes: CLOINNGCF_964242455_00820 or CLOINNGCF_964242455_00825 or CLOINNGCF_964242455_09105 or (CLOINNGCF_964242455_00820 and CLOINNGCF_964242455_00825) or (CLOINNGCF_964242455_00825 and CLOINNGCF_964242455_07715)

25. D-glucose transport via PEP:Pyr PTS (periplasm)
   D-Glucose [periplasm] + Phosphoenolpyruvate [cytosol] => D-Glucose 6-phosphate [cytosol] + Pyruvate [cytosol]
   Genes: CLOINNGCF_964242455_18210 or (CLOINNGCF_964242455_03845 and CLOINNGCF_964242455_06415) or (CLOINNGCF_964242455_04290 and CLOINNGCF_964242455_12065) or (CLOINNGCF_964242455_06415 and CLOINNGCF_964242455_12065)

26. Glycerol transport via channel (periplasm)
   Glycerol [cytosol] <=> Glycerol [periplasm]
   Genes: none (spontaneous)

27. Guanine transport in via proton symport (periplasm)
   Guanine [periplasm] + H+ [periplasm] => Guanine [cytosol] + H+ [cytosol]
   Genes: CLOINNGCF_964242455_05460

28. H2O transport via diffusion (periplasm)
   H2O [periplasm] <=> H2O [cytosol]
   Genes: none (spontaneous)

29. Hydrogen transport diffusion (periplasm)
   Hydrogen [periplasm] <=> Hydrogen [cytosol]
   Genes: none (spontaneous)

30. H+/K+ gastric/non-gastric P-ATPase and ABC ATPase (periplasm), EC 3.6.3.10, 3.6.3.12
   ATP [cytosol] + H2O [cytosol] + Potassium [periplasm] => ADP [cytosol] + H+ [periplasm] + Potassium [cytosol] + Phosphate [cytosol]
   Genes: CLOINNGCF_964242455_14185 and CLOINNGCF_964242455_14190

31. Hypoxanthine transport in via proton symport (periplasm)
   H+ [periplasm] + Hypoxanthine [periplasm] => H+ [cytosol] + Hypoxanthine [cytosol]
   Genes: CLOINNGCF_964242455_05460

32. 2-O-alpha-mannosyl-D-glycerate transport via PEP:Pyr PTS (periplasm)
   2(alpha-D-Mannosyl)-D-glycerate [periplasm] + Phosphoenolpyruvate [cytosol] => 2(alpha-D-Mannosyl-6-phosphate)-D-glycerate [cytosol] + Pyruvate [cytosol]
   Genes: CLOINNGCF_964242455_14415

33. Methanol reversible transport via diffusion (periplasm)
   Methanol [periplasm] <=> Methanol [cytosol]
   Genes: none (spontaneous)

34. Magnesium transport in via proton symport (periplasm)
   H+ [periplasm] + Magnesium [periplasm] => H+ [cytosol] + Magnesium [cytosol]
   Genes: CLOINNGCF_964242455_12715

35. Manganese transport in via permease (no H+)
   Manganese [cytosol] => Manganese [periplasm]
   Genes: CLOINNGCF_964242455_04945

36. Mannitol transport via PEP:Pyr PTS (periplasm)
   D-Mannitol [periplasm] + Phosphoenolpyruvate [cytosol] => D-Mannitol 1-phosphate [cytosol] + Pyruvate [cytosol]
   Genes: CLOINNGCF_964242455_18320 or (CLOINNGCF_964242455_04855 and CLOINNGCF_964242455_15645) or (CLOINNGCF_964242455_17955 and CLOINNGCF_964242455_17960)

37. Phosphatidate transport via ABC system (n-C16:0, periplasm)
   ATP [cytosol] + H2O [cytosol] + 1,2-dihexadecanoyl-sn-glycerol 3-phosphate [cytosol] => ADP [cytosol] + H+ [cytosol] + 1,2-dihexadecanoyl-sn-glycerol 3-phosphate [periplasm] + Phosphate [cytosol]
   Genes: CLOINNGCF_964242455_00135 or CLOINNGCF_964242455_02480 or CLOINNGCF_964242455_09880

38. Phosphatidylglycerol transport via ABC system (n-C16:0, periplasm)
   ATP [cytosol] + H2O [cytosol] + Phosphatidylglycerol (dihexadecanoyl, n-C16:0) [cytosol] => ADP [cytosol] + H+ [cytosol] + Phosphatidylglycerol (dihexadecanoyl, n-C16:0) [periplasm] + Phosphate [cytosol]
   Genes: CLOINNGCF_964242455_00135 or CLOINNGCF_964242455_02480 or CLOINNGCF_964242455_09880

39. Phosphatidylglycerophosphate transport via ABC system (n-C16:0, periplasm)
   ATP [cytosol] + H2O [cytosol] + Phosphatidylglycerophosphate (dihexadecanoyl, n-C16:0) [cytosol] => ADP [cytosol] + H+ [cytosol] + Phosphatidylglycerophosphate (dihexadecanoyl, n-C16:0) [periplasm] + Phosphate [cytosol]
   Genes: CLOINNGCF_964242455_00135 or CLOINNGCF_964242455_02480 or CLOINNGCF_964242455_09880

40. L-Prolinylglycine (Pro-Gly) transport via ABC system (periplasm)
   ATP [cytosol] + H2O [cytosol] + L-Prolinylglycine [periplasm] => ADP [cytosol] + H+ [cytosol] + Phosphate [cytosol] + L-Prolinylglycine [cytosol]
   Genes: CLOINNGCF_964242455_15885 or CLOINNGCF_964242455_15890 or (CLOINNGCF_964242455_15885 and CLOINNGCF_964242455_15890)

41. Putrescine transport via ABC system (periplasm), EC 3.6.3.31
   ATP [cytosol] + H2O [cytosol] + Putrescine [periplasm] => ADP [cytosol] + H+ [cytosol] + Phosphate [cytosol] + Putrescine [cytosol]
   Genes: CLOINNGCF_964242455_09105

42. R 3 Hydroxy acid transport diffusion C100   periplasm
   3 hydroxydecanoic acid [periplasm] <=> 3 hydroxydecanoic acid [cytosol]

43. R 3 Hydroxy acid transport diffusion C101   periplasm
   3 Hydroxy 4Z decenic acid [periplasm] <=> 3 Hydroxy 4Z decenic acid [cytosol]

44. Autoinducer-2 ABC transporter
   ATP [cytosol] + H2O [cytosol] + (2R,4S)-2-methyl-2,3,3,4-tetrahydroxytetrahydrofuran [periplasm] => ADP [cytosol] + H+ [cytosol] + (2R,4S)-2-methyl-2,3,3,4-tetrahydroxytetrahydrofuran [cytosol] + Phosphate [cytosol]

45. Quorum signal AI-2 exporter
   (2R,4S)-2-methyl-2,3,3,4-tetrahydroxytetrahydrofuran [cytosol] => (2R,4S)-2-methyl-2,3,3,4-tetrahydroxytetrahydrofuran [periplasm]
   Genes: CLOINNGCF_964242455_09000

46. Chromate transport via ABC system (periplasm)
   ATP [cytosol] + Chromate [periplasm] + H2O [cytosol] => ADP [cytosol] + Chromate [cytosol] + H+ [cytosol] + Phosphate [cytosol]
   Genes: CLOINNGCF_964242455_04835 or CLOINNGCF_964242455_11800

47. Chromate transport out via proton antiport (cytoplasm to periplasm)
   Chromate [cytosol] + H+ [periplasm] => Chromate [periplasm] + H+ [cytosol]
   Genes: CLOINNGCF_964242455_11230

48. L-cysteine export via ABC system (cytoplasm to periplasm), EC 3.6.3.21
   ATP [cytosol] + L-Cysteine [cytosol] + H2O [cytosol] => ADP [cytosol] + L-Cysteine [periplasm] + H+ [cytosol] + Phosphate [cytosol]
   Genes: CLOINNGCF_964242455_03800

49. L-cysteine uptake via ABC system (periplasm), EC 3.6.3.21
   ATP [cytosol] + L-Cysteine [periplasm] + H2O [cytosol] => ADP [cytosol] + L-Cysteine [cytosol] + H+ [cytosol] + Phosphate [cytosol]
   Genes: CLOINNGCF_964242455_06570 or CLOINNGCF_964242455_18960

50. L-cysteine export via facilitated transport
   L-Cysteine [cytosol] => L-Cysteine [periplasm]
   Genes: CLOINNGCF_964242455_04030 or CLOINNGCF_964242455_13315

51. Glutathione export via ABC system (cytoplasm to periplasm)
   ATP [cytosol] + Reduced glutathione [cytosol] + H2O [cytosol] => ADP [cytosol] + Reduced glutathione [periplasm] + H+ [cytosol] + Phosphate [cytosol]
   Genes: CLOINNGCF_964242455_03800 or CLOINNGCF_964242455_12780

52. Reduced glutathione via ABC system (periplasm)
   ATP [cytosol] + Reduced glutathione [periplasm] + H2O [cytosol] => ADP [cytosol] + Reduced glutathione [cytosol] + H+ [cytosol] + Phosphate [cytosol]
   Genes: CLOINNGCF_964242455_15890

53. L-valine transport via ABC system (periplasm)
   ATP [cytosol] + H2O [cytosol] + L-Valine [periplasm] => ADP [cytosol] + H+ [cytosol] + Phosphate [cytosol] + L-Valine [cytosol]
   Genes: CLOINNGCF_964242455_14505 or CLOINNGCF_964242455_14510 or (CLOINNGCF_964242455_14505 and CLOINNGCF_964242455_14510) or (CLOINNGCF_964242455_14510 and CLOINNGCF_964242455_14520) or (CLOINNGCF_964242455_14505 and CLOINNGCF_964242455_14510 and CLOINNGCF_964242455_14520)

54. L-valine transport out via proton antiport (periplasm)
   H+ [periplasm] + L-Valine [cytosol] => H+ [cytosol] + L-Valine [periplasm]
   Genes: CLOINNGCF_964242455_15565

55. L-valine reversible transport via proton symport (periplasm)
   H+ [periplasm] + L-Valine [periplasm] => H+ [cytosol] + L-Valine [cytosol]
   Genes: CLOINNGCF_964242455_15565

Genes: CLOINNGCF_964242455_10345, CLOINNGCF_964242455_08710, CLOINNGCF_964242455_09100, CLOINNGCF_964242455_09105, CLOINNGCF_964242455_11805, CLOINNGCF_964242455_09000, CLOINNGCF_964242455_15885, CLOINNGCF_964242455_15890, CLOINNGCF_964242455_05205, CLOINNGCF_964242455_13795, CLOINNGCF_964242455_18220, CLOINNGCF_964242455_06235, CLOINNGCF_964242455_15915, CLOINNGCF_964242455_16605, CLOINNGCF_964242455_16615, CLOINNGCF_964242455_18270, CLOINNGCF_964242455_05265, CLOINNGCF_964242455_08730, CLOINNGCF_964242455_04835, CLOINNGCF_964242455_11800, CLOINNGCF_964242455_11230, CLOINNGCF_964242455_18355, CLOINNGCF_964242455_03800, CLOINNGCF_964242455_06570, CLOINNGCF_964242455_18960, CLOINNGCF_964242455_04030, CLOINNGCF_964242455_13315, CLOINNGCF_964242455_14505, CLOINNGCF_964242455_10725, CLOINNGCF_964242455_01660, CLOINNGCF_964242455_03455, CLOINNGCF_964242455_03845, CLOINNGCF_964242455_06415, CLOINNGCF_964242455_04290, CLOINNGCF_964242455_12065, CLOINNGCF_964242455_14405, CLOINNGCF_964242455_06070, CLOINNGCF_964242455_00820, CLOINNGCF_964242455_00825, CLOINNGCF_964242455_07715, CLOINNGCF_964242455_18210, CLOINNGCF_964242455_12780, CLOINNGCF_964242455_05460, CLOINNGCF_964242455_14185, CLOINNGCF_964242455_14190, CLOINNGCF_964242455_14415, CLOINNGCF_964242455_12715, CLOINNGCF_964242455_04945, CLOINNGCF_964242455_18320, CLOINNGCF_964242455_04855, CLOINNGCF_964242455_15645, CLOINNGCF_964242455_17955, CLOINNGCF_964242455_17960, CLOINNGCF_964242455_00135, CLOINNGCF_964242455_02480, CLOINNGCF_964242455_09880, CLOINNGCF_964242455_14510, CLOINNGCF_964242455_14520, CLOINNGCF_964242455_15565